KBase model GCF_000242595.2: Glycerolipid metabolism
Organism: Spirochaeta africana DSM 8902
3 reactions and 5 genes.
The model file names no subsystems; reactions are grouped by the subsystem or pathway that their identifiers have in BiGG, VMH, KEGG or MetaCyc, so a group may be only a fragment of its pathway.

reaction | equation | compartment | EC | gene rule | PMID
rxn00615_c0: ATP:glycerol 3-phosphotransferase | ATP + Glycerol <=> ADP + H+ + Glycerol-3-phosphate | cytosol | 2.7.1.30 | SPIAF_RS01640 | -
rxn00763_c0: Glycerol:NAD+ oxidoreductase | NAD + Glycerol <=> NADH + H+ + D-Glyceraldehyde | cytosol | 1.1.1.-, 1.1.1.1, 1.1.1.21 | SPIAF_RS00655 and SPIAF_RS06520 and SPIAF_RS12145 | -
rxn01286_c0: D-Glyceraldehyde:NAD+ oxidoreductase | H2O + NAD + D-Glyceraldehyde => NADH + 2 H+ + Glycerate | cytosol | 1.2.1.3 | SPIAF_RS12620 | -